AGORA2 Bifidobacterium bifidum S17: Pyrimidine synthesis
Organism: Bifidobacterium bifidum S17
10 reactions and 19 genes.

reaction | equation | compartment | EC | gene rule | PMID
Carbamoyl-Phosphate Synthase (Glutamine-Hydrolysing) | 2 ATP + L-glutamine + H2O + Bicarbonate -> 2 ADP + Carbamoyl phosphate + L-glutamate + 2 H+ + phosphate | cytosol | 6.3.5.5 | 883062.5.1291_1.peg or 883062.5.1292_4.peg | -
aspartate carbamoyltransferase | L-aspartate + Carbamoyl phosphate -> N-Carbamoyl-L-aspartate + H+ + phosphate | cytosol | 2.1.3.2 | 883062.5.922_5.peg | -
Dihydroorotase | (S)-dihydroorotate + H2O <-> N-Carbamoyl-L-aspartate + H+ | cytosol | 3.5.2.3 | 883062.5.924_6.peg | -
CTP Synthase (Glutamine) | ATP + L-glutamine + H2O + UTP -> ADP + CTP + L-glutamate + 2 H+ + phosphate | cytosol | 6.3.4.2 | 883062.5.868_19.peg | -
dihydoorotic acid dehydrogenase (quinone8) | (S)-dihydroorotate + Ubiquinone-8 -> Orotate + Ubiquinol-8 | cytosol | 1.3.5.2 | 883062.5.239_7.peg or 883062.5.436_7.peg | -
Orotidine-5-phosphate pyrophosphate phosphoribosyltransferase | Orotate + 5-Phospho-alpha-D-ribose 1-diphosphate -> Orotidine 5-phosphate + Diphosphate | cytosol | 2.4.2.10 | 883062.5.928_13.peg | -
Orotidine-5-Phosphate Decarboxylase | H+ + Orotidine 5-phosphate -> CO2 + UMP | cytosol | 4.1.1.23 | 883062.5.1290_14.peg or 883062.5.925_14.peg | -
dihydroorotic acid (menaquinone-8) | (S)-dihydroorotate + Menaquinone 8 -> Menaquinol 8 + Orotate | cytosol | 1.3.5.2 | 883062.5.239_7.peg or 883062.5.436_7.peg | -
(S)-Dihydroorotateoxygen oxidoreductase | (S)-dihydroorotate + O2 -> Hydrogen peroxide + Orotate | cytosol | 1.3.3.1 | (883062.8.peg.243 or 883062.8.peg.444) or (883062.8.peg.938 and 883062.8.peg.939) | -
yUMP synthetase | alpha-D-Ribose 5-phosphate + uracil <-> H2O + Pseudouridine 5-phosphate | cytosol | 4.2.1.70 | (883062.8.peg.1545 and 883062.8.peg.1537) or (883062.8.peg.546 and 883062.8.peg.536 and 883062.8.peg.991) | -

Genes: 883062.5.922_5.peg, 883062.5.1291_1.peg, 883062.5.1292_4.peg, 883062.5.868_19.peg, 883062.5.239_7.peg, 883062.5.436_7.peg, 883062.8.peg.243, 883062.8.peg.444, 883062.8.peg.938, 883062.8.peg.939, 883062.5.924_6.peg, 883062.5.1290_14.peg, 883062.5.925_14.peg, 883062.5.928_13.peg, 883062.8.peg.1545, 883062.8.peg.1537, 883062.8.peg.546, 883062.8.peg.536, 883062.8.peg.991